Eubacterium_hallii_DSM_3353_fna_assembly_RAST_fbamodel_SEED_model (hzauzqy/Exogenous-Nutrients): genome-scale metabolic model of Anaerobutyricum hallii DSM 3353
File Eubacterium_hallii_DSM_3353_kbase.xml in the GitHub repository hzauzqy/Exogenous-Nutrients.

The model has 968 reactions, 947 metabolites and 718 genes. Metabolites by compartment: cytosol_0 854, extracellular_0 93.
The model file names no subsystems; reactions are grouped by the subsystem or pathway that their identifiers have in BiGG, VMH, KEGG or MetaCyc, so a group may be only a fragment of its pathway.

Subsystems (reactions, genes):
- Reactions with no subsystem: 231, 207
- Transport: 108, 103
- Exchange and demand reactions: 95, 0
- Purine metabolism: 51, 44
- Pyrimidine metabolism: 33, 32
- Porphyrin and chlorophyll metabolism: 32, 24
- Fatty acid biosynthesis: 31, 13
- Phenylalanine, tyrosine and tryptophan biosynthesis: 21, 20
- Glycine, serine and threonine metabolism: 17, 18
- Glycolysis / Gluconeogenesis: 15, 27
- Cysteine and methionine metabolism: 14, 18
- Nicotinate and nicotinamide metabolism: 13, 12
- Pantothenate and CoA biosynthesis: 13, 9
- Alanine, aspartate and glutamate metabolism: 12, 25
- Lysine biosynthesis: 12, 9
- Ubiquinone and other terpenoid-quinone biosynthesis: 12, 5
- Arginine and proline metabolism: 11, 12
- Amino sugar and nucleotide sugar metabolism: 11, 15
- Histidine metabolism: 10, 10
- Valine, leucine and isoleucine biosynthesis: 10, 12
- Terpenoid backbone biosynthesis: 10, 7
- Riboflavin metabolism: 9, 5
- Galactose metabolism: 9, 12
- Thiamine metabolism: 9, 9
- One carbon pool by folate: 9, 8
- Citrate cycle (TCA cycle): 8, 10
- Pentose phosphate pathway: 8, 19
- Propanoate metabolism: 8, 19
- Folate biosynthesis: 8, 5
- Pyruvate metabolism: 7, 11
- Peptidoglycan biosynthesis: 7, 5
- Vitamin B6 metabolism: 7, 7
- Fatty acid elongation: 6, 1
- Starch and sucrose metabolism: 6, 7
- biotin biosynthesis I: 6, 4
- Fructose and mannose metabolism: 5, 7
- Streptomycin biosynthesis: 5, 6
- Valine, leucine and isoleucine degradation: 5, 3
- molybdenum cofactor biosynthesis: 5, 5
- Methane metabolism: 4, 6
- Glycerolipid metabolism: 4, 9
- Pentose and glucuronate interconversions: 4, 9
- Glyoxylate and dicarboxylate metabolism: 3, 8
- Glycerophospholipid metabolism: 3, 1
- Glutathione metabolism: 3, 4
- D-Glutamine and D-glutamate metabolism: 3, 3
- Benzoate degradation: 2, 2
- Taurine and hypotaurine metabolism: 2, 3
- Phenylalanine metabolism: 2, 7
- Carbon fixation in photosynthetic organisms: 2, 9
- aerobic respiration I (cytochrome c): 2, 4
- Nitrogen metabolism: 2, 1
- Sulfur metabolism: 2, 7
- Biotin metabolism: 2, 1
- superpathway of chorismate metabolism: 2, 1
- D-Alanine metabolism: 2, 2
- beta-Alanine metabolism: 2, 2
- long-chain fatty acid activation: 2, 3
- enterobacterial common antigen biosynthesis: 2, 1
- thiazole biosynthesis II (aerobic bacteria): 2, 2
- (aminomethyl)phosphonate degradation: 1, 1
- Fatty Acid Degradation: 1, 1
- glycerol degradation I: 1, 2
- ATP biosynthesis: 1, 14
- Carbon fixation pathways in prokaryotes: 1, 2
- sedoheptulose bisphosphate bypass: 1, 2
- reductive acetyl coenzyme A pathway I (homoacetogenic bacteria): 1, 2
- S-adenosyl-L-methionine cycle I: 1, 1
- superpathway of (Kdo)2-lipid A biosynthesis: 1, 1
- poly(ribitol phosphate) wall teichoic acid biosynthesis I (B. subtilis): 1, 1
- L-lysine biosynthesis I: 1, 1
- Lysine degradation: 1, 0
- rubber biosynthesis: 1, 1
- glycerol degradation V: 1, 8
- Butanoate metabolism: 1, 3
- Tryptophan metabolism: 1, 0
- ophiobolin F biosynthesis: 1, 1
- Selenocompound metabolism: 1, 1
- Lipopolysaccharide biosynthesis: 1, 2
- 9-decynoate biosynthesis: 1, 2
- Xylene degradation: 1, 1
- thiamine diphosphate biosynthesis I (E. coli): 1, 1
- L-lysine degradation VII: 1, 0
- thiazole biosynthesis I (facultative anaerobic bacteria): 1, 1
- methylerythritol phosphate pathway I: 1, 1
- glycogen degradation I: 1, 2
- iron reduction and absorption: 1, 0

Biomass reaction GramPositiveBiomass auto biomass: 41.257 H+ + 0.216753 L-Serine + 0.00719528 CoA + 41.2914 ATP + 0.00719528 UDP-N-acetylglucosamine + 0.261005 L-Glutamate + 0.056954 L-Cysteine + 0.00719528 NADP + DNA replication + 0.409331 Glycine + 0.148326 L-Aspartate + 0.0424026 GTP + 0.00719528 Sulfate + 0.0261242 CTP + 0.00719528 NAD + 0.00719528 10-Formyltetrahydrofolate + 0.00719528 S-Adenosyl-L-methionine + 0.00719528 ACP + 0.0102669 dCTP + 0.00719528 5-Methyltetrahydrofolate + 0.176189 L-Phenylalanine + 0.161028 L-Proline + 0.267561 L-Alanine + 0.00719528 Menaquinone 8 + 0.00719528 2-Demethylmenaquinone 8 + 0.0251172 phosphatidylethanolamine dioctadecanoyl + 0.00719528 Ca2+ + 0.00719528 Cu2+ + 0.00719528 Tetrahydrofolate + 0.193398 L-Arginine + 0.0282247 UTP + 0.34746 L-Leucine + 0.0166098 TTP + 0.261005 L-Glutamine + 0.0102669 dGTP + 0.00719528 Ubiquinone-8 + 0.00719528 K+ + 0.00719528 FAD + 0.11104 L-Tyrosine + 0.00719528 Riboflavin + 0.00719528 FMN + 0.113498 L-Methionine + 0.00309563 Stearoyllipoteichoic acid (n=24), linked, unsubstituted + 0.270429 L-Isoleucine + 0.00719528 Zn2+ + 0.0166098 dATP + 0.186842 L-Threonine + RNA transcription + 0.00719528 Spermidine + 0.00719528 BIOT + Protein biosynthesis + 0.00719528 Putrescine + 0.00719528 Pyridoxal phosphate + 0.0544956 L-Tryptophan + 0.0819482 L-Histidine + 0.323695 L-Lysine + 0.00719528 Mg + 0.00719528 Co2+ + 0.00719528 Fe2+ + 0.00719528 TPP + 0.00719528 Calomide + 0.00719528 fe3 + 0.00719528 GSH + 0.307716 L-Valine + 0.00309563 Bactoprenyl diphosphate + 0.00309563 Peptidoglycan polymer (n subunits) + 0.148326 L-Asparagine + 0.0251172 Phosphatidylglycerol dioctadecanoyl + 0.0251172 Stearoylcardiolipin (B. subtilis) + 0.00309563 Stearoyllipoteichoic acid (n=24), linked, D-alanine substituted + 0.00309563 glycerol teichoic acid (n=45), linked, D-ala substituted + 0.00309563 glycerol teichoic acid (n=45), linked, unsubstituted + 0.00719528 Cl- + 0.00309563 glycerol teichoic acid (n=45), linked, glucose substituted + 0.00719528 Heme + 0.00719528 Mn2+ + 0.00719528 Siroheme + 0.00309563 Stearoyllipoteichoic acid (n=24), linked, N-acetyl-D-glucosamine + 0.00309563 tcam + 0.00309563 Stearoyllipoteichoic acid (n=24), linked, glucose substituted => 0.1849 PPi + 41.257 ADP + 41.2498 Phosphate + 45.354 H2O + 0.00719528 Cobinamide + 0.00719528 Dimethylbenzimidazole + 0.0123825 Peptidoglycan polymer (n-1 subunits) + Biomass + 0.00719528 apo-ACP